Chlorocyclohexane and chlorobenzene degradation - Enterobacter hormaechei CAV1176
KEGG pathway ehm00361
Organism: Enterobacter hormaechei CAV1176 (Prokaryotes > Bacteria > Enterobacteria > Enterobacter)
Derived from the reference map by orthology, which does not show that the pathway is active here.
Class: Metabolism > Xenobiotics biodegradation and metabolism

Reactions
* 2,5-Dichloro-carboxymethylenebut-2-en-4-olide => 2,5-Dichloro-4-oxohex-2-enedioate. 2,5-Dichloro-carboxymethylenebut-2-en-4-olide + H2O <=> 2,5-Dichloro-4-oxohex-2-enedioate (R06835, EC 3.1.1.45). Catalysed by carboxymethylenebutenolidase: AB284_01080.
* cis-2-Chloro-4-carboxymethylenebut-2-en-1,4-olide => 2-Chloromaleylacetate. cis-2-Chloro-4-carboxymethylenebut-2-en-1,4-olide + H2O <=> 2-Chloromaleylacetate (R05511, EC 3.1.1.45). Catalysed by carboxymethylenebutenolidase: AB284_01080.
* trans-4-Carboxymethylenebut-2-en-4-olide => 2-Maleylacetate. trans-4-Carboxymethylenebut-2-en-4-olide + H2O <=> 2-Maleylacetate (R06838, EC 3.1.1.45). Catalysed by carboxymethylenebutenolidase: AB284_01080.
* cis-4-Carboxymethylenebut-2-en-4-olide => 2-Maleylacetate. cis-4-Carboxymethylenebut-2-en-4-olide + H2O <=> 2-Maleylacetate (R03893, EC 3.1.1.45). Catalysed by carboxymethylenebutenolidase: AB284_01080.
* Protoanemonin => cis-Acetylacrylate. Protoanemonin + H2O <=> cis-Acetylacrylate (R05510, EC 3.1.1.45). Catalysed by carboxymethylenebutenolidase: AB284_01080.
* 2,3,5-Trichlorodienelactone => 2,3,5-Trichloromaleylacetate. 2,3,5-Trichlorodienelactone + H2O <=> 2,3,5-Trichloromaleylacetate (R09136, EC 3.1.1.45). Catalysed by carboxymethylenebutenolidase: AB284_01080.
